Pathway: Nitrogen cycle - Egibacter rhizosphaerae
KEGG pathway erz01310
Organism: Egibacter rhizosphaerae (Prokaryotes > Bacteria > Actinomycetota > Egibacter)
Genes are placed on KEGG's reference pathway by orthology. The organism may not use every step.
Class: Pathway map

Reactions:
  Nitrite => Nitric oxide. Nitric oxide + H2O + Ferricytochrome c <=> Nitrite + Ferrocytochrome c + H+ (R00783, EC 1.7.2.1). Catalysed by nitrite reductase (NO-forming): ER308_09855, ER308_16815.
  Nitrite => Nitric oxide. Nitric oxide + H2O + Oxidized azurin <=> Nitrite + Reduced azurin + H+ (R00785, EC 1.7.2.1). Catalysed by nitrite reductase (NO-forming): ER308_09855, ER308_16815.
